De Novo Triacylglycerol Biosynthesis TG(22:1(13Z)/15:0/18:4(6Z,9Z,12Z,15Z)) (SMP0023422, PW024297)

Organism: Homo sapiens
Category: Metabolite Pathway / Metabolic

Summary
A triglyceride (TG, triacylglycerol, TAG, or triacylglyceride) is an ester derived from glycerol and three fatty acids. Triglycerides are the main constituents of body fat in humans and other animals, as well as vegetable fat. They are also present in the blood to enable the bidirectional transference of adipose fat and blood glucose from the liver, and are a major component of human skin oils. (Wikipedia) De novo biosynthesis of triglycerides is also known as the phosphatidic acid pathway, and it is mainly associated with the liver and adipose tissue. All membrane-localized enzymes are coloured dark green in the image. First, dihydroxyacetone phosphate (or glycerone phosphate) from glycolysis is used by the cytosolic enzyme glycerol-3-phosphate dehydrogenase [NAD(+)] to synthesize sn-glycerol 3-phosphate. Second, the mitochondrial outer membrane enzyme glycerol-3-phosphate acyltransferase esterifies an acyl-group to the sn-1 position of sn-glycerol 3-phosphate to form 1-acyl-sn-glycerol 3-phosphate (lysophosphatidic acid or LPA). The next three steps are localized to the endoplasmic reticulum membrane. The enzyme 1-acyl-sn-glycerol-3-phosphate acyltransferase converts LPA into phosphatidic acid (1,2-diacyl-sn-glycerol 3-phosphate) by esterifying an acyl-group to the sn-2 position of the glycerol backbone. Next, magnesium-dependent phosphatidate phosphatase catalyzes the conversion of phosphatidic acid into diacylglycerol. Last, the enzyme diacylglycerol O-acyltransferase synthesizes triacylglycerol from diacylglycerol and a fatty acyl-CoA.

Steps
1. NADH + Dihydroxyacetone phosphate + Hydrogen Ion => NAD + Glycerol 3-phosphate; catalyst: Glycerol-3-phosphate dehydrogenase [NAD(+)], cytoplasmic (GPD1)
2. Glycerol 3-phosphate + Erucoyl-CoA => Coenzyme A + LPA(22:1(13Z)/0:0); catalyst: Glycerol-3-phosphate acyltransferase 1, mitochondrial (GPAM)
3. LPA(22:1(13Z)/0:0) + Pentadecanoyl-CoA => Coenzyme A + PA(22:1(13Z)/15:0); catalyst: 1-acyl-sn-glycerol-3-phosphate acyltransferase alpha (AGPAT1)
4. Water + PA(22:1(13Z)/15:0) => DG(22:1(13Z)/15:0/0:0) + Phosphate; catalyst: Phosphatidate phosphatase LPIN1 (LPIN1)
5. DG(22:1(13Z)/15:0/0:0) + Stearidonoyl-CoA => Coenzyme A + TG(22:1(13Z)/15:0/18:4(6Z,9Z,12Z,15Z)); catalyst: Diacylglycerol O-acyltransferase 1 (DGAT1)

Linked pathways
Glycolysis via Dihydroxyacetone phosphate

Proteins
Glycerol-3-phosphate acyltransferase 1, mitochondrial (GPAM, Q9HCL2); Glycerol-3-phosphate dehydrogenase [NAD(+)], cytoplasmic (GPD1, P21695); 1-acyl-sn-glycerol-3-phosphate acyltransferase alpha (AGPAT1, Q99943); Diacylglycerol O-acyltransferase 1 (DGAT1, O75907); Phosphatidate phosphatase LPIN1 (LPIN1, Q14693)

Metabolites
Coenzyme A; DG(22:1(13Z)/15:0/0:0); Dihydroxyacetone phosphate; Erucoyl-CoA; Glycerol 3-phosphate; Hydrogen Ion; LPA(22:1(13Z)/0:0); NAD; NADH; PA(22:1(13Z)/15:0); Pentadecanoyl-CoA; Phosphate; Stearidonoyl-CoA; TG(22:1(13Z)/15:0/18:4(6Z,9Z,12Z,15Z)); Water

References
PMID 18238778, PMID 21873652, PMID 16214399, PMID 8944226, PMID 24549054, PMID 7772607, PMID 14702039, PMID 17974005